One subsystem of 525381.4 (emmamglass/PATHGENN), a genome-scale metabolic model of Streptococcus pneumoniae TCH8431/19A: 8 reactions and 6 genes.
The model file names no subsystems; reactions are grouped by the subsystem or pathway that their identifiers have in BiGG, VMH, KEGG or MetaCyc, so a group may be only a fragment of its pathway.
Identifiers like snd:MYY_2077 are KEGG genes, often of other species, which seem to stand in for this genome's matching genes.

reaction | equation | compartment | EC | gene rule | PMID
Alcohol:Nad+ Oxidoreductase | (2-Naphthyl)methanol + NAD <-> 2-Naphthaldehyde + NADH + H+ | cytosol | 1.1.1.1 | snd:MYY_2077 or spd:SPD_1834 or std:SPPN_10495 or sne:SPN23F02730 or spn:SP_1855 | -
1-Hydroxymethylnaphthalene:Nad+ Oxidoreductase | 1-Naphthalenemethanol + NAD <-> 1-Naphthaldehyde + NADH + H+ | cytosol | 1.1.1.1 | snd:MYY_2077 or spd:SPD_1834 or std:SPPN_10495 or sne:SPN23F02730 or spn:SP_1855 | -
naphthalene,NADH:oxygen oxidoreductase (1,2-hydroxylating) | 2-Methylnaphthalene + NADH + O2 + H+ -> cis-1,2-Dihydroxy-1,2-dihydro-7-methylnaphthalene + NAD | cytosol | 1.14.12.12 | pbm:CL52_14600 | -
naphthalene,NADH:oxygen oxidoreductase (1,2-hydroxylating) | 1-Methylnaphthalene + NADH + O2 + H+ -> cis-1,2-Dihydroxy-1,2-dihydro-8-methylnaphthalene + NAD | cytosol | 1.14.12.12 | pbm:CL52_14600 | -
naphthalene,NADH:oxygen oxidoreductase (1,2-hydroxylating) | NADH + O2 + H+ + (2-Naphthyl)methanol -> cis-1,2-Dihydroxy-1,2-dihydro-7-hydroxymethylnaphthalene + NAD | cytosol | 1.14.12.12 | pbm:CL52_14600 | -
Salicylate,Nadph:Oxygen Oxidoreductase (5-Hydroxylating) | SALC + NADPH + O2 + H+ -> Gentisate + H2O + NADP | cytosol | 1.14.13.- | pbm:CL52_14600 | -
rxn07523 | NADH + O2 + H+ + SALC -> H2O + NAD + Gentisate | cytosol | 1.14.13.-, 1.14.13.172 | pbm:CL52_14600 | -
naphthalene,NADH:oxygen oxidoreductase (1,2-hydroxylating) | Naphthalene + NADH + O2 + H+ -> cis-1,2-Dihydronaphthalene-1,2-diol + NAD | cytosol | 1.14.12.12 | pbm:CL52_14600 | -

Genes: snd:MYY_2077, spd:SPD_1834, std:SPPN_10495, sne:SPN23F02730, spn:SP_1855, pbm:CL52_14600

Subsystem: Naphthalene degradation